Biotin metabolism in Bacteroides eggerthii DSM 20697
Subsystem of . (ModelSEED/MicrobiomeNotebooks), a genome-scale metabolic model of Bacteroides eggerthii DSM 20697. It holds 7 reactions and 6 genes.
The model file names no subsystems; reactions are grouped by the subsystem or pathway that their identifiers have in BiGG, VMH, KEGG or MetaCyc, so a group may be only a fragment of its pathway.

- ATP + BIOT → PPi + Biotinyl-5-AMP in the cytosol. Biotin:CoA ligase (AMP-forming) (EC 6.2.1.11, 6.3.4.10, 6.3.4.11), encoded by LKAJBD_05685.
- Biotinyl-5-AMP + Apo-[carboxylase] ⇌ AMP + H+ + Holo-[carboxylase] in the cytosol. Biotinyl-5'-AMP:apo-[carboxylase] ligase (AMP-forming) (EC 6.3.4.10, 6.3.4.11, 6.3.4.15), encoded by LKAJBD_05685.
- L-Alanine + H+ + Pimeloyl-CoA → CoA + CO2 + 8-Amino-7-oxononanoate in the cytosol. 6-Carboxyhexanoyl-CoA:L-alanine C-carboxyhexanoyltransferase (decarboxylating) (EC 2.3.1.47), encoded by LKAJBD_10485 or LKAJBD_11655.
- S-Adenosyl-L-methionine + 8-Amino-7-oxononanoate ⇌ 7-8-Diaminononanoate + S-Adenosyl-4-methylthio-2-oxobutanoate in the cytosol. S-Adenosyl-L-methionine:8-amino-7-oxononanoate aminotransferase (EC 2.6.1.62), encoded by LKAJBD_10490.
- ATP + CO2 + 7-8-Diaminononanoate → ADP + Phosphate + 3 H+ + Dethiobiotin in the cytosol. 7,8-Diaminononanoate:carbon-dioxide cyclo-ligase (EC 6.3.3.3), encoded by LKAJBD_10470.
- H2O + O-[S-(6-methoxycarbonylhexanoyl)pantetheine-4'-phosphoryl]-L-serine(1-) residue ⇌ Methanol + 7-Hydroxy-7-oxoheptanoyl-[acyl-carrier protein] in the cytosol. pimelyl-[acyl-carrier protein] methyl ester hydrolase (EC 3.1.1.85), encoded by LKAJBD_10480.
- L-Alanine + H+ + 7-Hydroxy-7-oxoheptanoyl-[acyl-carrier protein] → CO2 + 8-Amino-7-oxononanoate + ACP in the cytosol. RXN-11484 (EC 2.3.1.47), encoded by LKAJBD_10485 or LKAJBD_11655.